# Cardiolipin Biosynthesis CL(20:2(11Z,14Z)/18:0/18:0/22:5(7Z,10Z,13Z,16Z,19Z)) (SMP0318414)

Organism: Mus musculus
Category: Metabolite Pathway / Metabolic

## Reactions among these elements
1. Dihydroxyacetone phosphate + NADH => Glycerol 3-phosphate + NAD; catalyst: Glycerol-3-phosphate dehydrogenase [NAD(+)], cytoplasmic (Gpd1)
2. Eicosadienoyl-CoA + Glycerol 3-phosphate => Coenzyme A + LysoPA(20:2(11Z,14Z)/0:0); catalyst: Glycerol-3-phosphate acyltransferase (Gpam)

## Proteins
Glycerol-3-phosphate dehydrogenase [NAD(+)], cytoplasmic (Gpd1, P13707); Glycerol-3-phosphate dehydrogenase [NAD(+)], cytoplasmic (Gpd1, Q5DTS5); 1-Acyl-sn-glycerol-3-phosphate acyltransferase epsilon (Agpat5, Q9D1E8); 1-acyl-sn-glycerol-3-phosphate acyltransferase epsilon (Agpat5, Q8CGN6); Phosphatidate cytidylyltransferase 2 (Cds2, Q99L43); Phosphatidate cytidylyltransferase 2 (Cds2, Q6NSU1); CDP-diacylglycerol--glycerol-3-phosphate 3-phosphatidyltransferase, mitochondrial (Pgs1, Q8BHF7); CDP-diacylglycerol--glycerol-3-phosphate 3-phosphatidyltransferase, mitochondrial (Pgs1, Q8R4R7); Phosphatidylglycerophosphatase and protein-tyrosine phosphatase 1 (Ptpmt1, Q66GT5); Phosphatidylglycerophosphatase and protein-tyrosine phosphatase 1 (Ptpmt1, Q9D622); Glycerol-3-phosphate acyltransferase; Cardiolipin synthase

## Genes in the diagram
Gpam, Crls1

## Metabolites
CDP-DG(18:0/22:5(7Z,10Z,13Z,16Z,19Z)); Coenzyme A; Cytidine monophosphate; Cytidine triphosphate; Dihydroxyacetone phosphate; Eicosadienoyl-CoA; Glycerol 3-phosphate; Hydrogen Ion; LysoPA(20:2(11Z,14Z)/0:0); NAD; NADH; PA(20:2(11Z,14Z)/18:0); PG(16:0/16:0); Phosphate; Pyrophosphate; Stearoyl-CoA; Water

## Description
Cardiolipin (CL) is an important component of the inner mitochondrial membrane where it constitutes about 20% of the total lipid composition. It is essential for the optimal function of numerous enzymes that are involved in mitochondrial energy metabolism (Wikipedia). Cardiolipin biosynthesis occurs mainly in the mitochondria, but there also exists an alternative synthesis route for CDP-diacylglycerol that takes place in the endoplasmic reticulum. This second route may supplement this pathway. All membrane-localized enzymes are coloured dark green in the image. First, dihydroxyacetone phosphate (or glycerone phosphate) from glycolysis is used by the cytosolic enzyme glycerol-3-phosphate dehydrogenase [NAD(+)] to synthesize sn-glycerol 3-phosphate. Second, the mitochondrial outer membrane enzyme glycerol-3-phosphate acyltransferase esterifies an acyl-group to the sn-1 position of sn-glycerol 3-phosphate to form 1-acyl-sn-glycerol 3-phosphate (lysophosphatidic acid or LPA). Third, the enzyme 1-acyl-sn-glycerol-3-phosphate acyltransferase converts LPA into phosphatidic acid (PA or 1,2-diacyl-sn-glycerol 3-phosphate) by esterifying an acyl-group to the sn-2 position of the glycerol backbone. PA is then transferred to the inner mitochondrial membrane to continue cardiolipin synthesis. Fourth, magnesium-dependent phosphatidate cytidylyltransferase catalyzes the conversion of PA into CDP-diacylglycerol. Fifth, CDP-diacylglycerol--glycerol-3-phosphate 3-phosphatidyltransferase synthesizes phosphatidylglycerophosphate (PGP). Sixth, phosphatidylglycerophosphatase and protein-tyrosine phosphatase dephosphorylates PGP to form phosphatidylglycerol (PG). Last, cardiolipin synthase catalyzes the synthesis of cardiolipin by transferring a phosphatidyl group from a second CDP-diacylglycerol to PG. It requires a divalent metal cation cofactor.

## References
PMID 3027100, PMID 3755721, PMID 3015943, PMID 1721057, PMID 16682971, PMID 16141072